Pathway: Vitamin B6 metabolism - Gemella sp. ND 6198
KEGG pathway geq00750
Organism: Gemella sp. ND 6198 (Prokaryotes > Bacteria > Bacilli > Gemella)
Derived from the reference map by orthology, which does not show that the pathway is active here.
Only part of this genome's gene assignments is listed here.
Class: Metabolism > Metabolism of cofactors and vitamins

## Reactions
- O-Phospho-4-hydroxy-L-threonine => 4-Hydroxy-L-threonine. O-Phospho-4-hydroxy-L-threonine + H2O <=> 4-Hydroxy-L-threonine + Orthophosphate (R05086, EC 4.2.3.1). Catalysed by threonine synthase: CG018_03495.
